CP061848 (sDiegoMart/coralme): Cofactor and Prosthetic Group Biosynthesis
Organism: an organism or community that the file does not name
125 reactions and 118 genes.
The model file names no subsystems; reactions are grouped by the subsystem or pathway that their identifiers have in BiGG, VMH, KEGG or MetaCyc, so a group may be only a fragment of its pathway.

1. 5-amino-6-(5-phosphoribosylamino)uracil reductase (APRAUR), EC 1.1.1.193, 3.5.4.26
   H+ + NADPH + 5-Amino-6-(5'-phosphoribosylamino)uracil -> NADP+ + 5-Amino-6-(5'-phosphoribitylamino)uracil  (cytosol)
   Genes: G_PA14_11400 [IE322_18720]
   Rhea 17845, 17846; KEGG R03458; MetaNetX MNXR95898

2. Pyrimidine phosphatase (PMDPHT), EC 3.1.3.104, 3.1.3.-
   H2O + 5-Amino-6-(5'-phosphoribitylamino)uracil -> Phosphate + 4-(1-D-Ribitylamino)-5-aminouracil  (cytosol)
   Rhea 25199, 25200; KEGG R07280; MetaNetX MNXR96145

3. Riboflavin synthase (RBFSa), EC 2.5.1.78, 2.5.1.9
   3,4-dihydroxy-2-butanone 4-phosphate + 4-(1-D-Ribitylamino)-5-aminouracil -> Phosphate + 2 H2O + 6,7-Dimethyl-8-(1-D-ribityl)lumazine  (cytosol)
   Genes: G_PA14_11430 [IE322_18705]
   KEGG R04457; MetaNetX MNXR97501

4. Riboflavin synthase (RBFSb), EC 2.5.1.9
   2 6,7-Dimethyl-8-(1-D-ribityl)lumazine -> Riboflavin + 4-(1-D-Ribitylamino)-5-aminouracil  (cytosol)
   Genes: G_PA14_11410 [IE322_18715]
   Rhea 20772, 20773; KEGG R00066; MetaNetX MNXR103430

5. Riboflavin kinase (RBFK), EC 2.7.1.26, 2.7.7.2
   ATP + Riboflavin -> ADP + H+ + FMN  (cytosol)
   Genes: G_PA14_60380 [IE322_18230]
   Rhea 14357, 14358; KEGG R00549; MetaNetX MNXR103429

6. FMN adenylyltransferase (FMNAT), EC 2.7.7.2, 2.7.1.26
   ATP + H+ + FMN -> Diphosphate + FAD  (cytosol)
   Genes: G_PA14_60380 [IE322_18230]
   Rhea 17237, 17238; KEGG R00161; MetaNetX MNXR95501

7. FMN reductase (FMNRx2), EC 1.5.1.38
   H+ + NADPH + FMN -> NADP+ + Reduced FMN  (cytosol)
   Genes: G_PA14_19530 [IE322_20190] or G_PA14_34180 [IE322_06675]

8. L-aspartate oxidase (ASPO6), EC 1.4.3.16
   O2 + L-Aspartate -> Hydrogen peroxide + H+ + Iminoaspartate  (cytosol)
   Genes: G_PA14_54450 [IE322_01470]
   Rhea 25876, 25877; KEGG R00481; MetaNetX MNXR96094

9. Quinolinate synthase (QULNS), EC 2.5.1.72
   Dihydroxyacetone phosphate + Iminoaspartate -> Phosphate + 2 H2O + Quinolinate  (cytosol)
   Genes: G_PA14_51330 [IE322_02435]
   Rhea 25888, 25889; KEGG R04292; MetaNetX MNXR103400

10. Nicotinate-nucleotide diphosphorylase (carboxylating) (NNDPR), EC 2.4.2.19
   2 H+ + 5-Phospho-alpha-D-ribose 1-diphosphate + Quinolinate -> Diphosphate + CO2 + Nicotinate D-ribonucleotide  (cytosol)
   Genes: G_PA14_58700 [IE322_17360]
   Rhea 12733, 12734; KEGG R03348; MetaNetX MNXR101980

11. Nicotinate-nucleotide dimethylbenzimidazole phosphoribosyltransferase (NNDMBRT), EC 2.4.2.21
   Nicotinate D-ribonucleotide + 5,6-Dimethylbenzimidazole -> H+ + Nicotinate + N1-(5-Phospho-alpha-D-ribosyl)-5,6-dimethylbenzimidazole  (cytosol)
   Genes: G_PA14_47670 [IE322_15335]
   Rhea 11196, 11197; KEGG R04148; MetaNetX MNXR101979

12. Alpha-ribazole 5-phosphate phosphatase (RZ5PP), EC 3.1.3.73
   H2O + N1-(5-Phospho-alpha-D-ribosyl)-5,6-dimethylbenzimidazole -> Phosphate + N1-(alpha-D-ribosyl)-5,6-dimethylbenzimidazole  (cytosol)
   Genes: G_PA14_47660 [IE322_15330]
   Rhea 24456, 24457; KEGG R04594; MetaNetX MNXR104116

13. Adenosylcobalamin 5'-phosphate synthase (ADOCBLS), EC 2.7.8.26
   N1-(alpha-D-ribosyl)-5,6-dimethylbenzimidazole + Adenosine-GDP-cobinamide -> H+ + GMP + Adenosylcobalamin  (cytosol)
   Genes: G_PA14_47650 [IE322_15325]
   KEGG R05223; MetaNetX MNXR95469

14. Nicotinic acid mononucleotide pyrophosphorylase (NAMNPP), EC 6.3.4.21
   ATP + H2O + 5-Phospho-alpha-D-ribose 1-diphosphate + Nicotinate -> ADP + Phosphate + Diphosphate + Nicotinate D-ribonucleotide  (cytosol)
   Genes: G_PA14_64960 [IE322_06920] or G_PA14_56900 [IE322_24275]
   Rhea 36163, 36164; KEGG R01724; MetaNetX MNXR101909

15. Chorismate pyruvate lyase (CHRPL), EC 4.1.3.40
   Chorismate -> Pyruvate + 4-Hydroxybenzoate  (cytosol)
   Genes: G_PA14_70720 [IE322_21950]
   Rhea 16505, 16506; KEGG R01302; MetaNetX MNXR96711

16. Hydroxybenzoate octaprenyltransferase (HBZOPT), EC 2.5.1.39
   4-Hydroxybenzoate + All-trans-Octaprenyl diphosphate -> Diphosphate + 3-Octaprenyl-4-hydroxybenzoate  (cytosol)
   Genes: G_PA14_70730 [IE322_21945]
   Rhea 27782, 27783; KEGG R05615; MetaNetX MNXR100566

17. Octaprenyl-hydroxybenzoate decarboxylase (OPHBDC), EC 4.1.1.98
   H+ + 3-Octaprenyl-4-hydroxybenzoate -> CO2 + 2-Octaprenylphenol  (cytosol)
   Genes: G_PA14_69150 [IE322_22435] and G_PA14_11860 [IE322_18535]
   Rhea 27778, 27779; KEGG R04986; MetaNetX MNXR102201

18. 2-Octaprenylphenol hydroxylase (OPHHX)
   0.5 O2 + 2-Octaprenylphenol -> 2-Octaprenyl-6-hydroxyphenol  (cytosol)
   Genes: G_PA14_66920 [IE322_23530]
   MetaNetX MNXR102203

19. 1-deoxy-D-xylulose 5-phosphate synthase (DXPS), EC 2.2.1.7
   H+ + Pyruvate + Glyceraldehyde 3-phosphate -> CO2 + 1-deoxy-D-xylulose 5-phosphate  (cytosol)
   Genes: G_PA14_11550 [IE322_18665]
   Rhea 12605, 12606; KEGG R05636; MetaNetX MNXR97831

20. 1-deoxy-D-xylulose reductoisomerase (DXPRIi), EC 1.1.1.267
   H+ + NADPH + 1-deoxy-D-xylulose 5-phosphate -> NADP+ + 2-C-methyl-D-erythritol 4-phosphate  (cytosol)
   Genes: G_PA14_17130 [IE322_15720]
   Rhea 13717, 13718; KEGG R05688; MetaNetX MNXR97830

21. 2-C-methyl-D-erythritol 4-phosphate cytidylyltransferase (MEPCT), EC 2.7.7.60
   H+ + CTP + 2-C-methyl-D-erythritol 4-phosphate -> Diphosphate + 4-(cytidine 5'-diphospho)-2-C-methyl-D-erythritol  (cytosol)
   Genes: G_PA14_17340 [IE322_15640]
   Rhea 13429, 13430; KEGG R05633; MetaNetX MNXR96807

22. 4-(cytidine 5'-diphospho)-2-C-methyl-D-erythritol kinase (CDPMEK), EC 2.7.1.148
   ATP + 4-(cytidine 5'-diphospho)-2-C-methyl-D-erythritol -> ADP + H+ + 2-phospho-4-(cytidine 5'-diphospho)-2-C-methyl-D-erythritol  (cytosol)
   Genes: G_PA14_61750 [IE322_17660]
   Rhea 18437, 18438; KEGG R05634; MetaNetX MNXR96558

23. 2-C-methyl-D-erythritol 2,4-cyclodiphosphate synthase (MECDPS), EC 4.6.1.12
   2-phospho-4-(cytidine 5'-diphospho)-2-C-methyl-D-erythritol -> CMP + 2-C-methyl-D-erythritol 2,4-cyclodiphosphate  (cytosol)
   Genes: G_PA14_17420 [IE322_15620]
   Rhea 23864, 23865; KEGG R05637; MetaNetX MNXR101424

24. 2C-methyl-D-erythritol 2,4 cyclodiphosphate dehydratase (MECDPDH2), EC 1.17.7.1, 1.17.7.3
   NADH + 2-C-methyl-D-erythritol 2,4-cyclodiphosphate -> H2O + NAD+ + 1-hydroxy-2-methyl-2-(E)-butenyl 4-diphosphate  (cytosol)
   Genes: G_PA14_14880 [IE322_17010]
   MetaNetX MNXR101448

25. 1-hydroxy-2-methyl-2-(E)-butenyl 4-diphosphate reductase (dmpp) (DMPPS), EC 1.17.1.2
   H+ + NADH + 1-hydroxy-2-methyl-2-(E)-butenyl 4-diphosphate -> H2O + NAD+ + Dimethylallyl diphosphate  (cytosol)
   Genes: G_PA14_60330 [IE322_18210]
   MetaNetX MNXR97524

26. Dimethylallyltranstransferase (DMATT), EC 2.5.1.1, 2.5.1.10, 2.5.1.29
   Isopentenyl diphosphate + Dimethylallyl diphosphate -> Diphosphate + Geranyl diphosphate  (cytosol)
   Genes: G_PA14_11560 [IE322_18660]
   Rhea 22408, 22409; KEGG R01658; MetaNetX MNXR97512

27. Geranyltranstransferase (GRTT), EC 2.5.1.10, 2.5.1.1, 2.5.1.29
   Isopentenyl diphosphate + Geranyl diphosphate -> Diphosphate + Farnesyl diphosphate  (cytosol)
   Genes: G_PA14_11560 [IE322_18660]
   Rhea 19361, 19362; KEGG R02003; MetaNetX MNXR99634

28. Heme O synthase (HEMEOS), EC 2.5.1.-
   H2O + Farnesyl diphosphate + Protoheme -> Diphosphate + Heme O  (cytosol)
   Genes: G_PA14_47150 [IE322_17220] or G_PA14_01380 [IE322_20960]
   Rhea 28070, 28071; KEGG R07411; MetaNetX MNXR100596

29. Octaprenyl pyrophosphate synthase (OCTDPS), EC 2.5.1.90
   Farnesyl diphosphate + 5 Isopentenyl diphosphate -> 5 Diphosphate + All-trans-Octaprenyl diphosphate  (cytosol)
   Genes: G_PA14_60470 [IE322_17860]
   Rhea 27798, 27799; KEGG R09248; MetaNetX MNXR102153

30. Undecaprenyl diphosphate synthase (UDCPDPS), EC 2.5.1.-, 2.5.1.31
   Farnesyl diphosphate + 8 Isopentenyl diphosphate -> 8 Diphosphate + Undecaprenyl diphosphate  (cytosol)
   Genes: G_PA14_17110 [IE322_15730]
   MetaNetX MNXR105043

31. Isopentenyl-diphosphate D-isomerase (IPDDI), EC 5.3.3.2
   Isopentenyl diphosphate <-> Dimethylallyl diphosphate  (cytosol)
   Genes: G_PA14_64010 [IE322_18445]
   Rhea 23287, 23284; KEGG R01123; MetaNetX MNXR100796

32. 1-hydroxy-2-methyl-2-(E)-butenyl 4-diphosphate reductase (ipdp) (IPDPS), EC 1.17.1.2
   H+ + NADH + 1-hydroxy-2-methyl-2-(E)-butenyl 4-diphosphate -> H2O + NAD+ + Isopentenyl diphosphate  (cytosol)
   Genes: G_PA14_60330 [IE322_18210]
   MetaNetX MNXR100874

33. Pyridoxine 5'-phosphate synthase (PDX5PS), EC 1.1.1.262, 2.6.99.2
   NAD+ + O-Phospho-4-hydroxy-L-threonine + 1-deoxy-D-xylulose 5-phosphate -> Phosphate + 2 H2O + H+ + NADH + CO2 + Pyridoxine 5'-phosphate  (cytosol)
   Genes: G_PA14_07740 [IE322_19315] and G_PA14_54290 [IE322_01525]
   MetaNetX MNXR102439

34. Pyridoxine 5'-phosphate oxidase (PDX5POi), EC 1.4.3.5
   O2 + Pyridoxine 5'-phosphate -> Hydrogen peroxide + Pyridoxal 5'-phosphate  (cytosol)
   Genes: G_PA14_50800 [IE322_01930]
   Rhea 15149, 15150; KEGG R00278; MetaNetX MNXR102438

35. Pyridoxal 5-phosphate phosphatase (PYDXPP), EC 3.1.3.74, 2.7.1.35
   H2O + Pyridoxal 5'-phosphate -> Phosphate + Pyridoxal  (cytosol)
   Genes: G_PA14_72780 [IE322_21745]
   Rhea 20533, 20534; KEGG R00173; MetaNetX MNXR103368

36. Pyridoxal kinase (PYDXK), EC 2.7.1.35
   ATP + Pyridoxal -> ADP + H+ + Pyridoxal 5'-phosphate  (cytosol)
   Genes: G_PA14_72780 [IE322_21745]
   Rhea 10224, 10225; KEGG R00174; MetaNetX MNXR103361

37. Pyridoxine 5-phosphate phosphatase (PDXPP), EC 3.1.3.74, 2.7.1.35
   H2O + Pyridoxine 5'-phosphate -> Phosphate + Pyridoxine  (cytosol)
   Genes: G_PA14_72780 [IE322_21745]
   Rhea 25112, 25113; KEGG R01911; MetaNetX MNXR102440

38. Cyclic pyranopterin monophosphate synthase (CPMPS), EC 4.1.99.18
   H2O + GTP -> Diphosphate + Cyclic pyranopterin monophosphate  (cytosol)
   Genes: G_PA14_13850 [IE322_02585] and G_PA14_13230 [IE322_00450]
   MetaNetX MNXR142714

39. Molybdopterin synthase (MPTS), EC 2.8.1.12
   Cu2+ + Cyclic pyranopterin monophosphate + 2 MoaD Protein with thiocarboxylate -> 5 H+ + Molybdopterin + 2 MoaD Protein with carboxylate  (cytosol)
   Genes: G_PA14_13240 [IE322_00455] and G_PA14_13250 [IE322_00460]
   MetaNetX MNXR143253

40. Molybdopterin synthase sulfurylase (MPTSS)
   ATP + H+ + MoaD Protein with carboxylate -> Diphosphate + MoaD Protein with bound AMP  (cytosol)
   Genes: G_PA14_61670 [IE322_17600]
   MetaNetX MNXR101736

41. MoaD sulfuration (nadh, assumed) (MOADSUx), EC 2.8.1.7
   NADH + MoaD Protein with bound AMP + IscS with bound sulfur -> NAD+ + AMP + MoaD Protein with thiocarboxylate + IscS sulfur acceptor protein  (cytosol)
   Genes: (G_PA14_14730 [IE322_17065] or G_PA14_37830 [IE322_06295]) and G_PA14_13240 [IE322_00455]
   MetaNetX MNXR101682

42. ISC Cysteine desulfuration (ICYSDS), EC 2.8.1.7
   L-Cysteine + IscS sulfur acceptor protein -> L-Alanine + IscS with bound sulfur  (cytosol)
   Genes: G_PA14_14730 [IE322_17065] or G_PA14_37830 [IE322_06295]
   MetaNetX MNXR100790

43. 8-amino-7-oxononanoate synthase (AOXSr), EC 2.3.1.47
   H+ + L-Alanine + Pimeloyl-CoA <-> CoA + CO2 + 8-Amino-7-oxononanoate  (cytosol)
   Genes: G_PA14_06510 [IE322_19515]
   Rhea 20712, 20713; KEGG R03210; MetaNetX MNXR95854

44. Adenosylmethionine-8-amino-7-oxononanoate transaminase (AMAOTr), EC 2.6.1.62
   S-Adenosyl-L-methionine + 8-Amino-7-oxononanoate <-> 7,8-Diaminononanoate + S-Adenosyl-4-methylthio-2-oxobutanoate  (cytosol)
   Genes: G_PA14_05460 [IE322_23670]
   Rhea 16861, 16862; KEGG R03231; MetaNetX MNXR95806

45. Dethiobiotin synthase (DBTS), EC 6.3.3.3
   ATP + CO2 + 7,8-Diaminononanoate -> ADP + Phosphate + 3 H+ + Dethiobiotin  (cytosol)
   Genes: G_PA14_06570 [IE322_19500]
   Rhea 15805, 15806; KEGG R03182; MetaNetX MNXR97180

46. Biotin synthase (BTS5), EC 2.8.1.6
   S-Adenosyl-L-methionine + Dethiobiotin + [2Fe-2S] iron-sulfur cluster -> H+ + 5'-Deoxyadenosine + L-Methionine + Biotin + [2Fe-1S] desulfurated iron-sulfur cluster  (cytosol)
   Genes: G_PA14_06500 [IE322_19520]
   MetaNetX MNXR96344

47. ISC [2Fe-2S] regeneration (I2FE2SR), EC 2.8.1.7
   IscU scaffold protein + [2Fe-1S] desulfurated iron-sulfur cluster + IscS with bound sulfur -> 4 H+ + IscU with bound [2Fe-2S] cluster + IscS sulfur acceptor protein  (cytosol)
   Genes: (G_PA14_14730 [IE322_17065] or G_PA14_37830 [IE322_06295]) and G_PA14_14740 [IE322_17060]
   MetaNetX MNXR100766

48. ISC [2Fe-2S] Transfer (I2FE2ST)
   4 H+ + IscU with bound [2Fe-2S] cluster -> IscU scaffold protein + [2Fe-2S] iron-sulfur cluster  (cytosol)
   Genes: G_PA14_14750 [IE322_17055] and G_PA14_14740 [IE322_17060]
   MetaNetX MNXR100769

49. ISC [2Fe-2S] Synthesis II (I2FE2SS2), EC 2.8.1.7
   FADH2 + 2 Fe2+ + IscU with bound [2Fe-2S] cluster + 2 IscS with bound sulfur -> 6 H+ + FAD + 2 IscS sulfur acceptor protein + IscU with two bound [2Fe-2S] clusters  (cytosol)
   Genes: G_PA14_14730 [IE322_17065] and G_PA14_14740 [IE322_17060]
   MetaNetX MNXR100768

50. 5'-deoxyadenosine nuclosidase (5DOAN)
   H2O + 5'-Deoxyadenosine -> 5'-deoxyribose + Adenine  (cytosol)
   Rhea 29859, 29860; MetaNetX MNXR95069

51. Molybdopterin adenylyltransferase (MPTAT), EC 2.7.7.75
   ATP + H+ + Molybdopterin -> Diphosphate + Adenylated molybdopterin  (cytosol)
   Genes: G_PA14_24900 [IE322_13475]
   Rhea 31331, 31334; KEGG R09726; MetaNetX MNXR101730

52. Bis-molybdenum cofactor synthase (BMOCOS), EC 2.10.1.1
   Molybdenum cofactor + Adenylated molybdopterin -> AMP + Bis-molybdenum cofactor + Cu2+  (cytosol)
   Genes: G_PA14_24910 [IE322_13470]
   MetaNetX MNXR138144

53. Molybdenum cofactor synthase (MOCOS), EC 2.10.1.1
   2 H+ + Adenylated molybdopterin + Molybdate -> H2O + AMP + Cu2+ + Molybdenum cofactor  (cytosol)
   Genes: G_PA14_24910 [IE322_13470]
   MetaNetX MNXR138626

54. 3,4-Dihydroxy-2-butanone-4-phosphate synthase (DB4PS), EC 4.1.99.12, 3.5.4.25
   D-Ribulose 5-phosphate -> H+ + Formate + 3,4-dihydroxy-2-butanone 4-phosphate  (cytosol)
   Genes: G_PA14_11420 [IE322_18710]
   KEGG R07281; MetaNetX MNXR97178

55. Erythrose 4-phosphate dehydrogenase (E4PD), EC 1.2.1.72
   H2O + NAD+ + D-Erythrose 4-phosphate <-> 2 H+ + NADH + 4-Phospho-D-erythronate  (cytosol)
   Genes: G_PA14_07170 [IE322_23775]
   Rhea 12056, 12057; KEGG R01825; MetaNetX MNXR97842

56. Erythronate 4-phosphate (4per) dehydrogenase (PERD), EC 1.1.1.290
   NAD+ + 4-Phospho-D-erythronate <-> H+ + NADH + 2-Oxo-3-hydroxy-4-phosphobutanoate  (cytosol)
   Genes: G_PA14_46470 [IE322_13510]
   Rhea 18829, 18830; KEGG R04210; MetaNetX MNXR102495

57. O-Phospho-4-hydroxy-L-threonine:2-oxoglutarate aminotransferase (OHPBAT), EC 2.6.1.52
   L-Glutamate + 2-Oxo-3-hydroxy-4-phosphobutanoate <-> 2-Oxoglutarate + O-Phospho-4-hydroxy-L-threonine  (cytosol)
   Genes: G_PA14_23270 [IE322_14915]
   Rhea 16573, 16574; KEGG R05085; MetaNetX MNXR102169

58. 4-Hydroxy-L-threonine synthase (4HTHRS), EC 4.2.3.-, 4.2.3.1
   H2O + O-Phospho-4-hydroxy-L-threonine -> Phosphate + 4-Hydroxy-L-threonine  (cytosol)
   Genes: G_PA14_16090 [IE322_16080]
   Rhea 30659, 30660; KEGG R05086; MetaNetX MNXR95024

59. GDP diphosphokinase (GDPDPK), EC 2.7.6.5
   ATP + GDP -> H+ + AMP + Guanosine 3',5'-bis(diphosphate)  (cytosol)
   Genes: G_PA14_70470 [IE322_22020]
   Rhea 28098, 28099; MetaNetX MNXR100088

60. Guanosine-3',5'-bis(diphosphate) 3'-diphosphatase (PPGPPDP), EC 3.1.7.2, 2.7.6.5
   H2O + Guanosine 3',5'-bis(diphosphate) -> Diphosphate + GDP  (cytosol)
   Genes: G_PA14_70470 [IE322_22020]
   Rhea 14253, 14254; KEGG R00336; MetaNetX MNXR103109

61. Glutathione oxidoreductase (GTHOr), EC 1.8.1.7
   H+ + NADPH + Oxidized glutathione <-> NADP+ + 2 Reduced glutathione  (cytosol)
   Genes: G_PA14_38330 [IE322_06180]
   Rhea 11740, 11741; KEGG R00115; MetaNetX MNXR100098

62. Formaldehyde glutathione ligase (spontaneous) (FALGTHLs), EC 4.4.1.22
   Formaldehyde + Reduced glutathione <-> Hydroxymethylglutathione  (cytosol)
   Genes: G_PA_s0001 [PA_s0001]
   Rhea 22491, 22490; KEGG R06982; MetaNetX MNXR99239

63. Formaldehyde dehydrogenase (FALDH2), EC 1.1.1.-, 1.1.1.284, 1.1.1.1
   NAD+ + Hydroxymethylglutathione <-> H+ + NADH + S-Formylglutathione  (cytosol)
   Genes: G_PA14_17400 [IE322_15630]
   Rhea 19985, 19986; KEGG R06983; MetaNetX MNXR99237

64. S-Formylglutathione hydralase (SFGTHi), EC 3.1.2.12
   H2O + S-Formylglutathione -> H+ + Formate + Reduced glutathione  (cytosol)
   Genes: G_PA14_17410 [IE322_15625]
   Rhea 14961, 14962; KEGG R00527; MetaNetX MNXR104357

65. Glutathione hydralase (periplasmic) (GTHRDHpp), EC 3.4.19.-, 3.4.19.13, 2.3.2.2
   H2O + Reduced glutathione -> Cys-Gly + L-Glutamate  (periplasm)
   Genes: G_PA14_46960 [IE322_00005]
   Rhea 28807, 28808; KEGG R00494; MetaNetX MNXR100136

66. GTP cyclohydrolase I (GTPCI), EC 3.5.4.16
   H2O + GTP -> H+ + Formate + 2-Amino-4-hydroxy-6-(erythro-1,2,3-trihydroxypropyl)dihydropteridine triphosphate  (cytosol)
   Genes: G_PA14_19630 [IE322_05940] or G_PA14_42850 [IE322_14715] or G_PA14_73050 [IE322_21720]
   Rhea 17473, 17474; KEGG R00424; MetaNetX MNXR100453

67. 6-carboxy-5,6,7,8-tetrahydropterin synthase (CPH4S), EC 4.1.2.50, 4.2.3.12
   H2O + 2-Amino-4-hydroxy-6-(erythro-1,2,3-trihydroxypropyl)dihydropteridine triphosphate -> H+ + Acetaldehyde + Inorganic triphosphate + 6-carboxy-5,6,7,8-tetrahydropterin  (cytosol)
   Genes: G_PA14_29600 [IE322_12455]
   Rhea 27966, 27967; KEGG R09959; MetaNetX MNXR95095

68. 7-deaza-7-carboxyguanine synthase (CDGS), EC 4.3.99.3
   H+ + 6-carboxy-5,6,7,8-tetrahydropterin -> Ammonium + 7-deaza-7-carboxyguanine  (cytosol)
   Genes: G_PA14_51680 [IE322_02400]
   Rhea 27974, 27975; KEGG R10002; MetaNetX MNXR96522

69. 7-cyano-7-carbaguanine synthase (CCGS), EC 6.3.4.20
   ATP + Ammonium + 7-deaza-7-carboxyguanine -> ADP + Phosphate + H2O + H+ + 7-cyano-7-carbaguanine  (cytosol)
   Genes: G_PA14_51670 [IE322_02405]
   Rhea 27982, 27983; KEGG R09978; MetaNetX MNXR96492

70. 7-cyano-7-deazaguanine reductase (CDGR), EC 1.7.1.13
   3 H+ + 2 NADPH + 7-cyano-7-carbaguanine -> 2 NADP+ + 7-aminomethyl-7-deazaguanine  (cytosol)
   Genes: G_PA14_27850 [IE322_13285]
   Rhea 13409, 13410; KEGG R07605; MetaNetX MNXR96521

71. Cobinamide adenyltransferase (CBIAT), EC 2.5.1.17
   ATP + H+ + Cobinamide <-> Inorganic triphosphate + Adenosyl cobinamide  (cytosol)
   Genes: G_PA14_47790 [IE322_15370]
   MetaNetX MNXR96465

72. GTP diphosphokinase (GTPDPK), EC 2.7.6.5
   ATP + GTP -> H+ + AMP + Guanosine 3'-diphosphate 5'-triphosphate  (cytosol)
   Genes: G_PA14_52180 [IE322_15440]
   Rhea 22088, 22089; KEGG R00429; MetaNetX MNXR100457

73. Guanosine-5'-triphosphate,3'-diphosphate diphosphatase (GTPDPDP), EC 3.6.1.11, 3.6.1.40
   H2O + Guanosine 3'-diphosphate 5'-triphosphate -> Phosphate + H+ + Guanosine 3',5'-bis(diphosphate)  (cytosol)
   Genes: G_PA14_69220 [IE322_22420]
   Rhea 13073, 13074; KEGG R03409; MetaNetX MNXR100099

74. Hydroxymethylbilane synthase (HMBS), EC 2.5.1.61, 4.3.1.8
   H2O + 4 Porphobilinogen -> 4 Ammonium + Hydroxymethylbilane  (cytosol)
   Genes: G_PA14_69450 [IE322_20490]
   Rhea 13185, 13186; KEGG R00084; MetaNetX MNXR100658

75. Uroporphyrinogen-III synthase (UPP3S), EC 4.2.1.75
   Hydroxymethylbilane -> H2O + Uroporphyrinogen III  (cytosol)
   Genes: G_PA14_69440 [IE322_20485]
   Rhea 18965, 18966; KEGG R03165; MetaNetX MNXR105139

76. Uroporphyrinogen methyltransferase (UPP3MT), EC 2.1.1.107, 1.3.1.76, 4.99.1.4
   2 S-Adenosyl-L-methionine + Uroporphyrinogen III -> H+ + 2 S-Adenosyl-L-homocysteine + Dihydrosirohydrochlorin  (cytosol)
   Genes: G_PA14_30340 [IE322_05320] or G_PA14_30340 [IE322_05320] or G_PA14_41563 [IE322_13645]
   Rhea 32459, 32460; KEGG R03194; MetaNetX MNXR105137

77. Sirohydrochlorin dehydrogenase (NAD) (SHCHD2), EC 1.3.1.76, 2.1.1.107, 4.99.1.4
   NAD+ + Dihydrosirohydrochlorin -> H+ + NADH + Sirohydrochlorin  (cytosol)
   Genes: G_PA14_30340 [IE322_05320]
   Rhea 15613, 15614; KEGG R03947; MetaNetX MNXR104373

78. Sirohydrochlorin ferrochelatase (SHCHF), EC 4.99.1.4, 1.3.1.76, 2.1.1.107
   Fe2+ + Sirohydrochlorin -> 3 H+ + Siroheme  (cytosol)
   Genes: G_PA14_30340 [IE322_05320]
   Rhea 24360, 24361; KEGG R02864; MetaNetX MNXR104375

79. Uroporphyrinogen decarboxylase (uroporphyrinogen III) (UPPDC1), EC 4.1.1.37
   4 H+ + Uroporphyrinogen III -> 4 CO2 + Coproporphyrinogen III  (cytosol)
   Genes: G_PA14_66550 [IE322_23215]
   Rhea 19865, 19866; KEGG R03197; MetaNetX MNXR105140

80. Coproporphyrinogen oxidase (O2 required) (CPPPGO), EC 1.3.3.3
   O2 + 2 H+ + Coproporphyrinogen III -> 2 H2O + 2 CO2 + Protoporphyrinogen IX  (cytosol)
   Genes: G_PA14_00280 [IE322_21145]
   Rhea 18257, 18258; KEGG R03220; MetaNetX MNXR96880

81. Oxygen Independent coproporphyrinogen-III oxidase (CPPPGO2), EC 1.3.98.3, 1.3.99.22
   2 S-Adenosyl-L-methionine + Coproporphyrinogen III -> 2 CO2 + 2 5'-Deoxyadenosine + 2 L-Methionine + Protoporphyrinogen IX  (cytosol)
   Genes: G_PA14_44470 [IE322_04130]
   Rhea 15425, 15426; KEGG R06895; MetaNetX MNXR96881

82. Hydroxymethylpyrimidine kinase (ATP) (HMPK1), EC 2.7.1.49, 2.7.4.7
   ATP + 4-Amino-5-hydroxymethyl-2-methylpyrimidine -> ADP + H+ + 4-Amino-2-methyl-5-phosphomethylpyrimidine  (cytosol)
   Genes: G_PA14_12410 [IE322_24705]
   MetaNetX MNXR143164

83. Phosphomethylpyrimidine kinase (PMPK), EC 2.7.4.7, 2.7.1.49
   ATP + 4-Amino-2-methyl-5-phosphomethylpyrimidine -> ADP + 2-Methyl-4-amino-5-hydroxymethylpyrimidine diphosphate  (cytosol)
   Genes: G_PA14_12410 [IE322_24705]
   MetaNetX MNXR143305

84. 2-Methyl-4-amino-5-hydroxymethylpyrimidine diphosphatase (2MAHMP)
   H2O + 2-Methyl-4-amino-5-hydroxymethylpyrimidine diphosphate -> Phosphate + H+ + 4-Amino-2-methyl-5-phosphomethylpyrimidine  (cytosol)
   Genes: G_PA14_30160 [IE322_05250]
   MetaNetX MNXR142616

85. 3-methyl-2-oxobutanoate hydroxymethyltransferase (MOHMT), EC 2.1.2.11
   H2O + 3-Methyl-2-oxobutanoate + 5,10-Methylenetetrahydrofolate -> 2-Dehydropantoate + 5,6,7,8-Tetrahydrofolate  (cytosol)
   Genes: G_PA14_62580 [IE322_25160]
   Rhea 11824, 11825; KEGG R01226; MetaNetX MNXR101702

86. 2-dehydropantoate 2-reductase (DPR), EC 1.1.1.169
   H+ + NADPH + 2-Dehydropantoate -> NADP+ + (R)-Pantoate  (cytosol)
   Genes: G_PA14_41900 [IE322_12535] or G_PA14_57160 [IE322_00750]
   Rhea 16233, 16234; KEGG R02472; MetaNetX MNXR97779

87. Pantothenate synthase (PANTS), EC 6.3.2.1
   ATP + Beta-Alanine + (R)-Pantoate -> H+ + AMP + Diphosphate + (R)-Pantothenate  (cytosol)
   Genes: G_PA14_62590 [IE322_25155]
   Rhea 10912, 10913; KEGG R02473; MetaNetX MNXR102345

88. Pantothenate kinase (PNTK), EC 2.7.1.33
   ATP + (R)-Pantothenate -> ADP + H+ + D-4'-Phosphopantothenate  (cytosol)
   Genes: G_PA14_08630 [IE322_19125]
   Rhea 16373, 16374; KEGG R03018; MetaNetX MNXR103050

89. Dihydrofolate reductase (DHFR), EC 1.5.1.3
   H+ + NADPH + 7,8-Dihydrofolate <-> NADP+ + 5,6,7,8-Tetrahydrofolate  (cytosol)
   Genes: G_PA14_04580 [IE322_22915]
   Rhea 15009, 15010; KEGG R00939; MetaNetX MNXR97401

90. NAD diphosphatase (NADDP), EC 3.6.1.22, 3.6.1.9
   H2O + NAD+ -> 2 H+ + AMP + NMN  (cytosol)
   Genes: G_PA14_40950 [IE322_05195]
   Rhea 11800, 11801; KEGG R00103; MetaNetX MNXR101861

91. Nicotinamide-nucleotide amidase (NMNDA), EC 3.5.1.42
   H2O + NMN -> Ammonium + Nicotinate D-ribonucleotide  (cytosol)
   Genes: G_PA14_17520 [IE322_15575]
   Rhea 12400, 12401; KEGG R02322; MetaNetX MNXR101969

92. NAD kinase (NADK), EC 2.7.1.23
   ATP + NAD+ -> ADP + H+ + NADP+  (cytosol)
   Genes: G_PA14_24220 [IE322_13975]
   Rhea 18629, 18630; KEGG R00104; MetaNetX MNXR101882

93. Nicotinamidase (NNAM), EC 3.5.1.19, 3.5.1.-
   H2O + Nicotinamide -> Ammonium + Nicotinate  (cytosol)
   Genes: G_PA14_64950 [IE322_06925]
   Rhea 14545, 14546; KEGG R01268; MetaNetX MNXR101977

94. Phosphopantothenoylcysteine decarboxylase (PPCDC), EC 4.1.1.36, 6.3.2.5
   H+ + N-((R)-4-Phosphopantothenoyl)-L-cysteine -> CO2 + Pantetheine 4'-phosphate  (cytosol)
   Genes: G_PA14_70240 [IE322_22095]
   Rhea 16793, 16794; KEGG R03269; MetaNetX MNXR103098

95. Pantetheine-phosphate adenylyltransferase (PTPATi), EC 2.7.7.3
   ATP + H+ + Pantetheine 4'-phosphate -> Diphosphate + Dephospho-CoA  (cytosol)
   Genes: G_PA14_04760 [IE322_22970]
   Rhea 19801, 19802; KEGG R03035; MetaNetX MNXR95892

96. Dephospho-CoA kinase (DPCOAK), EC 2.7.1.24
   ATP + Dephospho-CoA -> ADP + H+ + CoA  (cytosol)
   Genes: G_PA14_58780 [IE322_18095]
   Rhea 18245, 18246; KEGG R00130; MetaNetX MNXR97762

97. Pyridoxamine 5'-phosphate oxidase (PYAM5PO), EC 1.4.3.5
   H2O + O2 + Pyridoxamine 5'-phosphate -> Hydrogen peroxide + Ammonium + Pyridoxal 5'-phosphate  (cytosol)
   Genes: G_PA14_50800 [IE322_01930]
   Rhea 15817, 15818; KEGG R00277; MetaNetX MNXR103355

98. 4-amino-4-deoxychorismate synthase (ADCS), EC 2.6.1.85, 4.1.3.27
   L-Glutamine + Chorismate -> L-Glutamate + 4-amino-4-deoxychorismate  (cytosol)
   Genes: G_PA14_41820 [IE322_12515]
   Rhea 11672, 11673; KEGG R01716; MetaNetX MNXR95440

99. 4-aminobenzoate synthase (ADCL), EC 4.1.3.38
   4-amino-4-deoxychorismate -> H+ + Pyruvate + 4-Aminobenzoate  (cytosol)
   Genes: G_PA14_25710 [IE322_14270]
   Rhea 16201, 16202; KEGG R05553; MetaNetX MNXR95436

100. Dihydrofolate synthase (DHFS), EC 6.3.2.12, 6.3.2.17
   ATP + L-Glutamate + Dihydropteroate -> ADP + Phosphate + H+ + 7,8-Dihydrofolate  (cytosol)
   Genes: G_PA14_23880 [IE322_14070]
   Rhea 23584, 23585; KEGG R02237; MetaNetX MNXR140043

101. Gamma-glutamylcysteine synthetase (GLUCYS), EC 6.3.2.2
   ATP + L-Glutamate + L-Cysteine -> ADP + Phosphate + H+ + Gamma-L-Glutamyl-L-cysteine  (cytosol)
   Genes: G_PA14_68730 [IE322_20155]
   Rhea 13285, 13286; KEGG R00894; MetaNetX MNXR100074

102. Glutathione synthetase (GTHS), EC 6.3.2.3
   ATP + Glycine + Gamma-L-Glutamyl-L-cysteine -> ADP + Phosphate + H+ + Reduced glutathione  (cytosol)
   Genes: G_PA14_05310 [IE322_23625]
   Rhea 13557, 13558; KEGG R00497; MetaNetX MNXR100450

103. Glutamyl-tRNA synthetase (GLUTRS), EC 6.1.1.-, 6.1.1.17, 6.1.1.24
   ATP + L-Glutamate + TRNA (Glu) -> AMP + Diphosphate + L-Glutamyl-tRNA(Glu)  (cytosol)
   Genes: G_PA14_23560 [IE322_14190]
   KEGG R05578; MetaNetX MNXR100295

104. Glutamyl-tRNA reductase (GLUTRR), EC 1.2.1.70
   H+ + NADPH + L-Glutamyl-tRNA(Glu) -> NADP+ + L-Glutamate 1-semialdehyde + TRNA (Glu)  (cytosol)
   Genes: G_PA14_61710 [IE322_17615]
   KEGG R04109; MetaNetX MNXR100294

105. Glutamate-1-semialdehyde aminotransferase (G1SAT), EC 5.4.3.8
   L-Glutamate 1-semialdehyde <-> 5-Amino-4-oxopentanoate  (cytosol)
   Genes: G_PA14_12390 [IE322_24695]
   Rhea 14265, 14266; KEGG R02272; MetaNetX MNXR99850

106. 2-octaprenyl-6-methoxyphenol hydroxylase (OMPHHX), EC 1.14.13.-
   0.5 O2 + 2-Octaprenyl-6-methoxyphenol -> 2-Octaprenyl-6-methoxy-1,4-benzoquinol  (cytosol)
   Genes: G_PA14_68980 [IE322_22520]
   MetaNetX MNXR138671

107. 2-Octaprenyl-6-methoxy-benzoquinol methylase (OMBZLM), EC 2.1.1.201, 2.1.1.163
   S-Adenosyl-L-methionine + 2-Octaprenyl-6-methoxy-1,4-benzoquinol -> H+ + S-Adenosyl-L-homocysteine + 2-Octaprenyl-3-methyl-6-methoxy- 1,4-benzoquinol  (cytosol)
   Genes: G_PA14_66900 [IE322_23540]
   Rhea 27774, 27775; MetaNetX MNXR115030

108. 2-Octaprenyl-3-methyl-6-methoxy-1,4-benzoquinol hydroxylase (OMMBLHX), EC 1.14.13.-
   0.5 O2 + 2-Octaprenyl-3-methyl-6-methoxy- 1,4-benzoquinol -> 2-Octaprenyl-3-methyl-5-hydroxy-6-methoxy-1,4-benzoquinol  (cytosol)
   Genes: G_PA14_08400 [IE322_19195] or G_PA14_68955 [IE322_22530]
   MetaNetX MNXR138669

109. 3-Dimethylubiquinonol 3-methyltransferase (DMQMT), EC 2.1.1.64, 2.1.1.222
   S-Adenosyl-L-methionine + 2-Octaprenyl-3-methyl-5-hydroxy-6-methoxy-1,4-benzoquinol -> H+ + S-Adenosyl-L-homocysteine + Ubiquinol-8  (cytosol)
   Genes: G_PA14_23220 [IE322_14930]
   Rhea 28679, 28680; MetaNetX MNXR97527

110. Adenosylcobyric acid synthase (glutamine-hydrolysing) (ADCYRS), EC 6.3.5.10
   4 ATP + 4 H2O + 4 L-Glutamine + Adenosyl cobyrinate diamide -> 4 ADP + 4 L-Glutamate + 4 Phosphate + 4 H+ + Adenosylcobyric acid  (cytosol)
   Genes: G_PA14_47690 [IE322_15345]
   MetaNetX MNXR95441

111. ISC [4Fe-4S] Transfer (I4FE4ST)
   4 H+ + IscU with bound [4Fe-4S] cluster -> [4Fe-4S] iron-sulfur cluster + IscU scaffold protein  (cytosol)
   Genes: G_PA14_14750 [IE322_17055] and G_PA14_14740 [IE322_17060]
   MetaNetX MNXR100771

112. Lipoate synthase (LIPOS), EC 2.8.1.8
   H+ + NAD+ + 2 S-Adenosyl-L-methionine + [4Fe-4S] iron-sulfur cluster + Octanoate (protein bound) -> NADH + 2 5'-Deoxyadenosine + 2 L-Methionine + 2 Fe2+ + [2Fe-2S] iron-sulfur cluster + Lipoate (protein bound)  (cytosol)
   Genes: G_PA14_12130 [IE322_24620]
   MetaNetX MNXR101090

113. Ferrochelatase (FCLT), EC 4.99.1.1
   Fe2+ + Protoporphyrin -> 2 H+ + Protoheme  (cytosol)
   Genes: G_PA14_61580 [IE322_17555]
   Rhea 22584, 22585; KEGG R00310; MetaNetX MNXR99471

114. SUF Cysteine desulfuration (SCYSDS), EC 2.8.1.7, 4.4.1.-, 4.4.1.16
   L-Cysteine + SufSE sulfur acceptor complex -> L-Alanine + SufSE with bound sulfur  (cytosol)
   Genes: G_PA14_16930 [IE322_15790] and G_PA14_16920 [IE322_15795]
   MetaNetX MNXR104298

115. 4-amino-2-methyl-5-phosphomethylpyrimidine synthetase (AMPMS2), EC 4.1.99.17
   H2O + NAD+ + 5-amino-1-(5-phospho-D-ribosyl)imidazole -> 3 H+ + NADH + 4-Amino-2-methyl-5-phosphomethylpyrimidine + 2 Formate  (cytosol)
   Genes: G_PA14_65740 [IE322_23985]
   MetaNetX MNXR142626

116. Lipoyl(octanoyl) transferase (LIPOCT), EC 2.3.1.181
   H+ + Octanoyl-ACP (n-C8:0ACP) -> Acyl carrier protein + Octanoate (protein bound)  (cytosol)
   Genes: G_PA14_12120 [IE322_24615]
   MetaNetX MNXR101089

117. Dihydroneopterin epimerase (DHNPTE), EC 4.1.2.25
   Dihydroneopterin <-> Dihydromonapterin  (cytosol)
   Genes: G_PA14_07590 [IE322_19365]
   MetaNetX MNXR138236

118. L-aspartate oxidase (ASPO3), EC 1.4.3.16
   L-Aspartate + Ubiquinone-8 -> H+ + Iminoaspartate + Ubiquinol-8  (cytosol)
   Genes: G_PA14_54450 [IE322_01470]
   Rhea 28683, 28684; MetaNetX MNXR96091

119. L-aspartate oxidase (ASPO5), EC 1.5.99.-, 1.4.3.16
   L-Aspartate + Fumarate -> H+ + Succinate + Iminoaspartate  (cytosol)
   Genes: G_PA14_54450 [IE322_01470]
   Rhea 30043, 30044; MetaNetX MNXR96093

120. 2,3-dihydroxybenzoylserine hydrolase (DHBSH)
   H2O + 2,3-dihydroxybenzoylserine -> L-Serine + 2,3-Dihydroxybenzoate  (cytosol)
   MetaNetX MNXR97370

121. 2,3-dihydroxybenzoate adenylate synthase (DHBS), EC 2.7.7.58
   ATP + H+ + 2,3-Dihydroxybenzoate -> Diphosphate + (2,3-Dihydroxybenzoyl)adenylate  (cytosol)
   Rhea 20230, 20231; KEGG R01504; MetaNetX MNXR97369

122. L-aspartate oxidase (ASPO3_q9), EC 1.4.3.16
   L-Aspartate + Ubiquinone-9 -> H+ + Iminoaspartate + Ubiquinol-9  (cytosol)
   Genes: G_PA14_54450 [IE322_01470]
   Rhea 28683, 28684; MetaNetX MNXR96091

123. Acyl-carrier protein synthase (ACPS1), EC 2.7.8.7
   CoA + Apoprotein -> H+ + Adenosine 3',5'-bisphosphate + Acyl carrier protein  (cytosol)
   Genes: G_PA14_49340 [IE322_02185]
   MetaNetX MNXR95403

124. Thiamin pyrophosphatase (TDP), EC 3.6.1.-, 3.6.1.15
   H2O + Thiamine diphosphate -> Phosphate + H+ + Thiamin monophosphate  (cytosol)
   Genes: G_PA14_65420 [IE322_24075]
   Rhea 27998, 27999; KEGG R00615; MetaNetX MNXR104756

125. Thiamine-phosphate kinase (TMPK), EC 2.7.4.16
   ATP + Thiamin monophosphate -> ADP + Thiamine diphosphate  (cytosol)
   Genes: G_PA14_11460 [IE322_18695]
   Rhea 15913, 15914; KEGG R00617; MetaNetX MNXR104907